One subsystem of 1267754.3 (emmamglass/PATHGENN), a genome-scale metabolic model of Corynebacterium urealyticum DSM 7111: 78 reactions and 79 genes.
The model file names no subsystems; reactions are grouped by the subsystem or pathway that their identifiers have in BiGG, VMH, KEGG or MetaCyc, so a group may be only a fragment of its pathway.
Gene identifiers with a prefix, such as rmg:Rhom172_2454, appear to be sequence matches in KEGG and can belong to other species.

1. 3.6.4.9-RXN, EC 3.6.1.15, 3.6.1.3, 3.6.1.5
   H2O + ATP => ADP + Phosphate + H+  (cytosol)
   Genes: rmg:Rhom172_2454 or cua:CU7111_0109 or gps:C427_1952 or mrh:MycrhN_3743 or mana:MAMMFC1_02834 or cur:cu1313 or gsa:FOC50_02905 or aaxa:NCTC10138_00241 or dfc:DFI_15895

2. Sulfate Adenylyltransferase, EC 2.7.7.4
   APS + PPi => Sulfate + ATP  (cytosol)
   Genes: xau:Xaut_1400 or cua:CU7111_1680 or alus:STSP2_00020 or bbt:BBta_6984 or gak:X907_0578 or cua:CU7111_1681 or bra:BRADO1063 or rpc:RPC_4017

3. Adenylylsulfate Kinase, EC 2.7.1.25
   ATP + APS <=> 3-phosphoadenylylsulfate + ADP + H+  (cytosol)
   Genes: xau:Xaut_1400 or alus:STSP2_00020 or bbt:BBta_6984 or gak:X907_0578 or bra:BRADO1063 or rpc:RPC_4017

4. Adenylate Cyclase, Nucleus, EC 4.6.1.1
   ATP => cAMP + PPi + H+  (cytosol)
   Genes: cur:cu1848 or arp:NIES39_E02730 or fri:FraEuI1c_6737 or bof:FQV39_14950 or ter:Tery_3412 or lfs:HFV01_24045 or aba:Acid345_2395 or emx:FKV68_21460

5. Adenosine 3',5'-Phosphate 5'-Nucleotidohydrolase, Nucleus, EC 3.1.4.17, 3.1.4.53
   H2O + cAMP => AMP + H+  (cytosol)
   Genes: rba:RB5445

6. Guanylate Cyclase, Nucleus, EC 4.6.1.1, 4.6.1.2
   GTP => cGMP + PPi + H+  (cytosol)
   Genes: cur:cu1848 or arp:NIES39_E02730 or fri:FraEuI1c_6737 or bof:FQV39_14950 or ter:Tery_3412 or lfs:HFV01_24045 or aba:Acid345_2395 or emx:FKV68_21460

7. Atp:Damp Phosphotransferase, EC 2.7.4.11, 2.7.4.3
   dAMP + ATP + H+ <=> ADP + dADP  (cytosol)
   Genes: cua:CU7111_0350

8. dATP:pyruvate 2-O-phosphotransferase, EC 2.7.1.40
   Phosphoenolpyruvate + H+ + dADP <=> Pyruvate + dATP  (cytosol)
   Genes: cur:cu1161

9. GTP:pyruvate 2-O-phosphotransferase, EC 2.7.1.40
   Phosphoenolpyruvate + GDP + H+ <=> Pyruvate + GTP  (cytosol)
   Genes: cur:cu1161

10. dATP:pyruvate O2-phosphotransferase, EC 2.7.1.40
   Phosphoenolpyruvate + H+ + dGDP <=> Pyruvate + dGTP  (cytosol)
   Genes: cur:cu1161

11. Dgdp Phosphotransferase, EC 2.7.4.6
   ATP + dGDP <=> ADP + dGTP  (cytosol)
   Genes: cua:CU7111_1351

12. 2'-Deoxyguanosine 5'-triphosphate diphosphohydrolase, EC 3.6.1.-, 3.6.1.19
   H2O + dGTP => PPi + 2 H+ + dGMP  (cytosol)
   Genes: cst:CLOST_0588 or cva:CVAR_2014 or cur:cu1465

13. 2'-Deoxyguanosine 5'-monophosphate phosphohydrolase, EC 3.1.3.5
   dGMP + H2O => Deoxyguanosine + Phosphate  (cytosol)
   Genes: bana:BARAN1_0251 or bln:Blon_2163

14. ATP:deoxyguanosine 5'-phosphotransferase, EC 2.7.1.113
   ATP + Deoxyguanosine <=> ADP + H+ + dGMP  (cytosol)
   Genes: rter:IDM49_03820

15. Dgmp Phosphotransferase, EC 2.7.4.12, 2.7.4.8
   ATP + H+ + dGMP <=> ADP + dGDP  (cytosol)
   Genes: cur:cu0972 or pvn:A7sIIA15_03470

16. 2'-Deoxyguanosine 5'-diphosphate:oxidized-thioredoxin, EC 1.17.4.1
   GDP + trdrd <=> H2O + dGDP + trdox  (cytosol)
   Genes: jpo:G7058_09485 or cua:CU7111_1432 or cur:cu0128 or pzi:CWO85_01355 or cua:CU7111_1430

17. 2'-Deoxyadenosine 5'-diphosphate:oxidized-thioredoxin, EC 1.17.4.1
   ADP + trdrd <=> H2O + dADP + trdox  (cytosol)
   Genes: jpo:G7058_09485 or cua:CU7111_1432 or cur:cu0128 or pzi:CWO85_01355 or cua:CU7111_1430

18. Dadp Phosphotransferase, EC 2.7.4.6
   ATP + dADP <=> ADP + dATP  (cytosol)
   Genes: cua:CU7111_1351

19. dGTP triphosphohydrolase, EC 3.1.5.1
   H2O + dGTP <=> Triphosphate + Deoxyguanosine + H+  (cytosol)
   Genes: cur:cu1320

20. Adenylokinase, EC 2.7.4.3
   ATP + AMP + H+ <=> 2 ADP  (cytosol)
   Genes: cua:CU7111_0350

21. APS:ATP adenylyltransferase, EC 2.7.7.53
   ATP + APS => AppppA + Sulfate + H+  (cytosol)
   Genes: cur:cu0926 or tha:TAM4_325

22. P1,P4-Bis(5'-Adenosyl)-Tetraphosphate Adenylohydrolase, EC 3.6.1.17, 3.6.1.61
   H2O + AppppA <=> ATP + AMP + H+  (cytosol)
   Genes: tco:Theco_2395 or tth:TT_C1859

23. ADP:ATP adenylyltransferase, EC 2.7.7.53
   ATP + ADP => Phosphate + H+ + AppppA  (cytosol)
   Genes: cur:cu0926 or tha:TAM4_325

24. 1-(5'-Phosphoribosyl)-5-Amino-4-Imidazolecarboxamide:Pyrophosphate Phosphoribosyltransferase, EC 2.4.2.7
   5-Amino-4-imidazolecarboxyamide + PRPP => AICAR + PPi + H+  (cytosol)
   Genes: cua:CU7111_0927 or syf:Synpcc7942_2454

25. 10-Formyltetrahydrofolate:5'-phosphoribosyl-5-amino-4-, EC 2.1.2.3
   10-Formyltetrahydrofolate + AICAR <=> Tetrahydrofolate + FAICAR  (cytosol)
   Genes: cua:CU7111_0516

26. Phosphoribosylglycinamide Formyltransferase, EC 2.1.2.2
   10-Formyltetrahydrofolate + GAR <=> H+ + Tetrahydrofolate + N-Formyl-GAR  (cytosol)
   Genes: cur:cu0533 or cua:CU7111_1699

27. Phosphoribosylformylglycinamidine Synthase, EC 6.3.5.3
   H2O + L-Glutamine + N-Formyl-GAR + ATP => Phosphate + L-Glutamate + 5'-Phosphoribosylformylglycinamidine + ADP + H+  (cytosol)
   Genes: taci:TDSAC_1210 or opr:Ocepr_0685

28. Phosphoribosylformylglycinamidine Cyclo-Ligase, EC 6.3.3.1
   ATP + 5'-Phosphoribosylformylglycinamidine <=> AIR + ADP + Phosphate + H+  (cytosol)
   Genes: cua:CU7111_1556

29. 5-Amino-1-(5-Phospho-D-Ribosyl)Imidazole:Carbon-Dioxide Ligase (Adp-Forming), EC 6.3.4.18
   ATP + H2CO3 + AIR => 5-phosphoribosyl-5-carboxyaminoimidazole + ADP + Phosphate + 2 H+  (cytosol)
   Genes: cua:CU7111_0447

30. IMP 1,2-hydrolase (decyclizing), EC 2.1.2.3, 3.5.4.10
   FAICAR => IMP + H2O  (cytosol)
   Genes: cua:CU7111_0516

31. IMP dehydrogenase, EC 1.1.1.205
   H2O + NAD + IMP <=> XMP + NADH + H+  (cytosol)
   Genes: cua:CU7111_0389 or cau:Caur_0616 or cua:CU7111_0390

32. Gmp Synthetase, EC 6.3.4.1, 6.3.5.2
   ATP + NH3 + XMP => PPi + AMP + 3 H+ + GMP  (cytosol)
   Genes: cua:CU7111_0394

33. 5'-AMP nucleotidase, EC 3.1.3.5
   H2O + GMP <=> Phosphate + Guanosine  (cytosol)
   Genes: bana:BARAN1_0251 or bln:Blon_2163

34. Guanosine ribohydrolase, EC 3.2.2.1
   Guanosine + H2O <=> Guanine + beta-D-Ribofuranose  (cytosol)
   Genes: cua:CU7111_1922 or cua:CU7111_1706

35. Diphosphate 5-Phospho-Alpha-D-Ribosyltransferase, EC 2.4.2.22, 2.4.2.7, 2.4.2.8
   Guanine + PRPP => GMP + PPi + H+  (cytosol)
   Genes: cua:CU7111_0927 or cur:cu1703 or syf:Synpcc7942_2454

36. Guanylate Kinase, EC 2.7.4.8
   ATP + H+ + GMP <=> ADP + GDP  (cytosol)
   Genes: cur:cu0972 or pvn:A7sIIA15_03470

37. Deoxyguanosine:orthophosphate ribosyltransferase, EC 2.4.2.1, 2.4.2.4
   deoxyribose-1-phosphate + Guanine => Phosphate + Deoxyguanosine  (cytosol)
   Genes: cur:cu0441

38. Purine Nucleoside Phosphorylase, EC 2.4.2.1, 2.4.2.15
   Guanine + Ribose 1-phosphate => Phosphate + Guanosine  (cytosol)
   Genes: cur:cu0441

39. Guanine Deaminase, EC 3.5.4.3
   H2O + H+ + Guanine => NH3 + XAN  (cytosol)
   Genes: rru:Rru_A0650

40. RXN0-363, EC 3.2.2.1, 3.2.2.8
   Xanthosine + H2O <=> D-Ribose + XAN  (cytosol)
   Genes: cua:CU7111_1922 or cua:CU7111_1706

41. Xanthosine:Orthophosphate Ribosyltransferase, EC 2.4.2.-, 2.4.2.1
   XAN + Ribose 1-phosphate => Phosphate + Xanthosine  (cytosol)
   Genes: cur:cu0441

42. Xmp:Pyrophosphate Phosphoribosyltransferase, EC 2.4.2.22, 2.4.2.8
   PRPP + XAN => PPi + H+ + XMP  (cytosol)
   Genes: cur:cu1703

43. GMP synthase, EC 6.3.5.2
   H2O + ATP + L-Glutamine + XMP => PPi + AMP + L-Glutamate + 3 H+ + GMP  (cytosol)
   Genes: cua:CU7111_0394

44. Xanthosine 5'-Phosphate Phosphohydrolase, EC 3.1.3.5
   H2O + XMP => Phosphate + Xanthosine  (cytosol)
   Genes: bana:BARAN1_0251 or bln:Blon_2163

45. Inosinase, EC 3.2.2.1, 3.2.2.2
   Inosine + H2O <=> HYXN + beta-D-Ribofuranose  (cytosol)
   Genes: cua:CU7111_1922 or cua:CU7111_1706

46. Inosine:Phosphate Alpha-D-Ribosyltransferase, EC 2.4.2.1, 2.4.2.15
   HYXN + Ribose 1-phosphate => Phosphate + Inosine  (cytosol)
   Genes: cur:cu0441

47. Adenosine Deaminase, EC 3.5.4.4
   H2O + H+ + Adenosine <=> NH3 + Inosine  (cytosol)
   Genes: cua:CU7111_0424

48. 5'-AMP nucleotidase, EC 3.1.3.5, 3.1.3.99
   H2O + IMP <=> Phosphate + Inosine  (cytosol)
   Genes: bana:BARAN1_0251 or bln:Blon_2163

49. Deoxyinosine:orthophosphate ribosyltransferase, EC 2.4.2.1, 2.4.2.4
   HYXN + deoxyribose-1-phosphate => Phosphate + Deoxyinosine  (cytosol)
   Genes: cur:cu0441

50. Deoxyadenosine Aminohydrolase, EC 3.5.4.4
   Deoxyadenosine + H2O + H+ <=> Deoxyinosine + NH3  (cytosol)
   Genes: cua:CU7111_0424

51. Hypoxanthine Phosphoribosyltransferase, EC 2.4.2.8
   PRPP + HYXN => PPi + H+ + IMP  (cytosol)
   Genes: cur:cu1703

52. ADENYLOSUCCINATE-SYNTHASE-RXN, EC 6.3.4.4
   GTP + L-Aspartate + IMP => Adenylosuccinate + Phosphate + GDP + 2 H+  (cytosol)
   Genes: cur:cu1780

53. 6-N-(1,2-dicarboxyethyl)AMP AMP-lyase, EC 4.3.2.2
   Adenylosuccinate <=> AMP + Fumarate  (cytosol)
   Genes: cua:CU7111_1570

54. 6-N-(1,2-Dicarboxyethyl)Amp Amp-Lyase, EC 4.3.2.2
   SAICAR <=> Fumarate + AICAR  (cytosol)
   Genes: cua:CU7111_1570

55. N-Ribosyladenine Ribohydrolase, EC 3.2.2.1, 3.2.2.7
   Adenosine + H2O <=> Adenine + beta-D-Ribofuranose  (cytosol)
   Genes: cua:CU7111_1922 or cua:CU7111_1706

56. ADENPRIBOSYLTRAN-RXN, EC 2.4.2.7, 2.4.2.8
   Adenine + PRPP => PPi + AMP + H+  (cytosol)
   Genes: cua:CU7111_0927 or cur:cu1703 or syf:Synpcc7942_2454

57. Purine Nucleoside Phosphorylase, EC 2.4.2.1
   Phosphate + Adenosine <=> Adenine + Ribose 1-phosphate  (cytosol)
   Genes: cur:cu0441

58. Deoxyadenosine:orthophosphate ribosyltransferase, EC 2.4.2.1
   Adenine + deoxyribose-1-phosphate => Phosphate + Deoxyadenosine  (cytosol)
   Genes: cur:cu0441

59. 5-carboxyamino-1-(5-phospho-D-ribosyl)imidazole carboxymutase, EC 5.4.99.18
   5'-Phosphoribosyl-4-carboxy-5-aminoimidazole => 5-phosphoribosyl-5-carboxyaminoimidazole + H+  (cytosol)
   Genes: cua:CU7111_0448

60. Phosphoribosylaminoimidazole-Succinocarboxamide Synthetase, EC 6.3.2.6
   ATP + L-Aspartate + 5'-Phosphoribosyl-4-carboxy-5-aminoimidazole => SAICAR + ADP + Phosphate + 2 H+  (cytosol)
   Genes: pra:PALO_01055 or cur:cu1626

61. 5'-Nucleotidase, EC 3.1.3.5
   H2O + AMP => Phosphate + Adenosine  (cytosol)
   Genes: bana:BARAN1_0251 or bln:Blon_2163

62. 2'-Deoxyadenosine 5'-monophosphate phosphohydrolase, EC 3.1.3.5
   H2O + dAMP => Phosphate + Deoxyadenosine  (cytosol)
   Genes: bana:BARAN1_0251 or bln:Blon_2163

63. Gtp Diphosphokinase, EC 2.7.6.5
   ATP + GTP <=> Guanosine 5'-triphosphate,3'-diphosphate + AMP + 2 H+  (cytosol)
   Genes: artp:E5206_06395 or cur:cu0943

64. Guanosine-5'-Triphosphate,3'-Diphosphate Pyrophosphatase, EC 3.6.1.11, 3.6.1.40
   H2O + Guanosine 5'-triphosphate,3'-diphosphate => Guanosine 3',5'-bis(diphosphate) + Phosphate + H+  (cytosol)
   Genes: cur:cu0217 or cur:cu0592 or crd:CRES_1615

65. Guanosine-3',5'-bis(diphosphate) 3'-pyrophosphohydrolase, EC 3.1.7.2
   H2O + Guanosine 3',5'-bis(diphosphate) => PPi + GDP  (cytosol)
   Genes: cur:cu0943

66. Glutamine Ribosylpyrophosphate 5-Phosphate Amidotransferase, EC 2.4.2.14
   H2O + L-Glutamine + PRPP => 5-Phosphoribosylamine + PPi + L-Glutamate + H+  (cytosol)
   Genes: cur:cu1617

67. Phosphoribosylglycinamide Synthetase, EC 6.3.4.13
   ATP + Glycine + 5-Phosphoribosylamine => ADP + Phosphate + H+ + GAR  (cytosol)
   Genes: cur:cu1631

68. P1,P4-Bis(5'-nucleosyl)-tetraphosphate nucleotidohydrolase, EC 3.6.1.17
   XppppX + H2O => XTP + H+ + XMP  (cytosol)
   Genes: tth:TT_C1859

69. XTP pyrophosphohydrolase, EC 3.6.1.-, 3.6.1.19, 3.6.1.66
   XTP + H2O => PPi + 2 H+ + XMP  (cytosol)
   Genes: cst:CLOST_0588 or cva:CVAR_2014 or cur:cu1465

70. Bis(5'-Nucleosyl)-Tetraphosphatase (Asymmetrical), EC 3.6.1.17
   GppppG + H2O => GTP + H+ + GMP  (cytosol)
   Genes: tth:TT_C1859

71. ATP:IDP phosphotransferase, EC 2.7.4.6
   ATP + IDP <=> ADP + ITP  (cytosol)
   Genes: cua:CU7111_1351

72. Inosine 5'-triphosphate pyrophosphohydrolase, EC 3.6.1.-, 3.6.1.19, 3.6.1.8
   H2O + ITP => PPi + 2 H+ + IMP  (cytosol)
   Genes: cst:CLOST_0588 or cva:CVAR_2014 or cur:cu1465

73. ATP:ADP phosphatransferase
   =>
   Genes: cua:CU7111_1351 Closed in the default model.

74. Gdp Phosphotransferase, EC 2.7.4.6
   ATP + GDP <=> ADP + GTP  (cytosol)
   Genes: cua:CU7111_1351

75. Atp:Didp Phosphotransferase, EC 2.7.4.6
   dIDP + ATP <=> dITP + ADP  (cytosol)
   Genes: cua:CU7111_1351

76. 2'-Deoxyinosine-5'-triphosphate pyrophosphohydrolase, EC 3.6.1.-, 3.6.1.19
   H2O + dITP => dIMP + PPi + 2 H+  (cytosol)
   Genes: cst:CLOST_0588 or cva:CVAR_2014 or cur:cu1465

77. GTP diphosphohydrolase (diphosphate-forming), EC 3.6.1.19, 3.6.1.8
   H2O + GTP => PPi + 2 H+ + GMP  (cytosol)
   Genes: cst:CLOST_0588 or cva:CVAR_2014 or cur:cu1465

78. Adp-Ribose Pyrophosphatase, EC 3.6.1.-, 3.6.1.13, 3.6.1.21
   ADPribose + H2O => AMP + 2 H+ + ribose-5-phosphate  (cytosol)
   Genes: bpb:bpr_I2873

Subsystem: Purine metabolism